Path2Models BMID000000142285: Penicillin and cephalosporin biosynthesis
Organism: Sinorhizobium fredii USDA 257
1 reaction and 1 gene.
The model assigns no subsystems; reactions are grouped by the KEGG pathway of their KEGG reaction, so a group may be only a fragment of its pathway. Arrows are two-way because the pipeline did not curate directions.

1. Penicillin hydrolase (MNXR60099_i), EC 3.5.2.6
   H2O + penicillin <=> penicilloic acid  (intracellular)
   Genes: USDA257_c57240